TRUNC_100 (petemeng/metagenomics-best-practices): platensimycin biosynthesis
Organism: an organism or community that the file does not name
62 reactions and 5 genes.

1. ATP:L-aspartate 4-phosphotransferase, EC 2.7.2.4
   ATP + L-Aspartate <=> ADP + 4-Phospho-L-aspartate  (cytosol)
   Genes: TRUNC_100__k141_13204_24
   KEGG R00480; MetaNetX MNXR96085

2. L-Aspartate-4-semialdehyde:NADP+ oxidoreductase (phosphorylating), EC 1.2.1.11
   Phosphate + NADP + L-Aspartate4-semialdehyde <=> H+ + NADPH + 4-Phospho-L-aspartate  (cytosol)
   Genes: TRUNC_100__k141_21507_21
   KEGG R02291; MetaNetX MNXR96039

3. Succinyl-CoA:acetyl-CoA C-acyltransferase, EC 2.3.1.16, 2.3.1.9
   CoA + 3-Oxoadipyl-CoA => Acetyl-CoA + Succinyl-CoA  (cytosol)
   Genes: TRUNC_100__k141_18579_16 or TRUNC_100__k141_56029_11
   KEGG R00829; MetaNetX MNXR94967

4. acetyl-CoA:propanoyl-CoA 2-C-acetyltransferase, EC 2.3.1.16, 2.3.1.9
   Acetyl-CoA + Propionyl-CoA <=> CoA + 2-Methylacetoacetyl-CoA  (cytosol)
   Genes: TRUNC_100__k141_18579_16 or TRUNC_100__k141_56029_11
   KEGG R00927; MetaNetX MNXR95195

5. butanoyl-CoA:acetyl-CoA C-butanoyltransferase, EC 2.3.1.16, 2.3.1.9
   Acetyl-CoA + Butyryl-CoA <=> CoA + 3-Oxohexanoyl-CoA  (cytosol)
   Genes: TRUNC_100__k141_18579_16 or TRUNC_100__k141_56029_11
   KEGG R01177; MetaNetX MNXR95196

6. (S)-Hydroxyhexanoyl-CoA:NAD+ oxidoreductase, EC 1.1.1.35
   NAD + (S)-Hydroxyhexanoyl-CoA <=> H+ + NADH + 3-Oxohexanoyl-CoA  (cytosol)
   Genes: TRUNC_100__k141_18579_15
   KEGG R04748; MetaNetX MNXR100543

7. Octanoyl-CoA:acetyl-CoA C-acyltransferase, EC 2.3.1.16, 2.3.1.9
   Acetyl-CoA + Octanoyl-CoA <=> CoA + 3-Oxodecanoyl-CoA  (cytosol)
   Genes: TRUNC_100__k141_18579_16 or TRUNC_100__k141_56029_11
   KEGG R03778; MetaNetX MNXR95198

8. (S)-Hydroxydecanoyl-CoA:NAD+ oxidoreductase, EC 1.1.1.35
   NAD + (S)-Hydroxydecanoyl-CoA <=> H+ + NADH + 3-Oxodecanoyl-CoA  (cytosol)
   Genes: TRUNC_100__k141_18579_15
   KEGG R04743; MetaNetX MNXR100545

9. myristoyl-CoA:acetylCoA C-myristoyltransferase, EC 2.3.1.16, 2.3.1.9
   Acetyl-CoA + Myristoyl-CoA <=> CoA + 3-Oxopalmitoyl-CoA  (cytosol)
   Genes: TRUNC_100__k141_18579_16 or TRUNC_100__k141_56029_11
   KEGG R03991; MetaNetX MNXR95203

10. (S)-3-Hydroxyhexadecanoyl-CoA:NAD+ oxidoreductase, EC 1.1.1.35
   NAD + (S)-3-Hydroxyhexadecanoyl-CoA <=> H+ + NADH + 3-Oxopalmitoyl-CoA  (cytosol)
   Genes: TRUNC_100__k141_18579_15
   KEGG R04737; MetaNetX MNXR100548

11. Decanoyl-CoA:acetyl-CoA C-acyltransferase, EC 2.3.1.16, 2.3.1.9
   Acetyl-CoA + Decanoyl-CoA <=> CoA + 3-Oxododecanoyl-CoA  (cytosol)
   Genes: TRUNC_100__k141_18579_16 or TRUNC_100__k141_56029_11
   KEGG R04742; MetaNetX MNXR95200

12. (S)-3-Hydroxydodecanoyl-CoA:NAD+ oxidoreductase, EC 1.1.1.35
   NAD + (S)-3-Hydroxydodecanoyl-CoA <=> H+ + NADH + 3-Oxododecanoyl-CoA  (cytosol)
   Genes: TRUNC_100__k141_18579_15
   KEGG R04741; MetaNetX MNXR100546

13. Hexanoyl-CoA:acetyl-CoA C-acyltransferase, EC 2.3.1.16, 2.3.1.9
   Acetyl-CoA + Hexanoyl-CoA <=> CoA + 3-Oxooctanoyl-CoA  (cytosol)
   Genes: TRUNC_100__k141_18579_16 or TRUNC_100__k141_56029_11
   KEGG R04747; MetaNetX MNXR109092

14. (S)-Hydroxyoctanoyl-CoA:NAD+ oxidoreductase, EC 1.1.1.35
   NAD + (S)-Hydroxyoctanoyl-CoA <=> H+ + NADH + 3-Oxooctanoyl-CoA  (cytosol)
   Genes: TRUNC_100__k141_18579_15
   KEGG R04745; MetaNetX MNXR100544

15. rxn03796, EC 2.3.1.16, 2.3.1.9
   CoA + Benzoyl acetyl-CoA <=> H+ + Acetyl-CoA + Benzoyl-CoA  (cytosol)
   Genes: TRUNC_100__k141_18579_16 or TRUNC_100__k141_56029_11
   KEGG R05506; MetaNetX MNXR109642

16. Acyl-CoA:acetyl-CoA C-acyltransferase, EC 2.3.1.16, 2.3.1.9
   Acetyl-CoA + Acyl-CoA <=> CoA + 3-Oxoacyl-CoA  (cytosol)
   Genes: TRUNC_100__k141_18579_16 or TRUNC_100__k141_56029_11
   KEGG R00391; MetaNetX MNXR100928

17. (3S)-3-Hydroxyacyl-CoA:NAD+ oxidoreductase, EC 1.1.1.35
   NAD + (S)-3-Hydroxyacyl-CoA <=> H+ + NADH + 3-Oxoacyl-CoA  (cytosol)
   Genes: TRUNC_100__k141_18579_15
   KEGG R01778; MetaNetX MNXR100551

18. Lauroyl-CoA:acetyl-CoA C-acyltransferase, EC 2.3.1.16, 2.3.1.9
   Acetyl-CoA + Lauroyl-CoA <=> CoA + 3-Oxotetradecanoyl-CoA  (cytosol)
   Genes: TRUNC_100__k141_18579_16 or TRUNC_100__k141_56029_11
   KEGG R03858; MetaNetX MNXR95201

19. (S)-3-Hydroxytetradecanoyl-CoA:NAD+ oxidoreductase, EC 1.1.1.35
   H+ + NADH + 3-Oxotetradecanoyl-CoA => NAD + (S)-3-Hydroxytetradecanoyl-CoA  (cytosol)
   Genes: TRUNC_100__k141_18579_15
   KEGG R04739; MetaNetX MNXR100547

20. (S)-3-Hydroxytetradecanoyl-CoA hydro-lyase, EC 4.2.1.17
   (S)-3-Hydroxytetradecanoyl-CoA <=> H2O + (2E)-Tetradecenoyl-CoA  (cytosol)
   Genes: TRUNC_100__k141_18579_15
   KEGG R04740; MetaNetX MNXR97891

21. rxn07681, EC 2.3.1.16, 2.3.1.9
   Acetyl-CoA + OPC6-CoA <=> CoA + 3-Oxo-OPC8-CoA  (cytosol)
   Genes: TRUNC_100__k141_18579_16 or TRUNC_100__k141_56029_11
   KEGG R07891; MetaNetX MNXR111474

22. rxn07680, EC 1.1.1.35
   NAD + 3-Hydroxy-OPC8-CoA <=> H+ + NADH + 3-Oxo-OPC8-CoA  (cytosol)
   Genes: TRUNC_100__k141_18579_15
   KEGG R07890; MetaNetX MNXR111473

23. rxn07685, EC 2.3.1.16, 2.3.1.9
   Acetyl-CoA + OPC4-CoA <=> CoA + 3-Oxo-OPC6-CoA  (cytosol)
   Genes: TRUNC_100__k141_18579_16 or TRUNC_100__k141_56029_11
   KEGG R07895; MetaNetX MNXR111478

24. rxn07684, EC 1.1.1.35
   NAD + 3-Hydroxy-OPC6-CoA <=> H+ + NADH + 3-Oxo-OPC6-CoA  (cytosol)
   Genes: TRUNC_100__k141_18579_15
   KEGG R07894; MetaNetX MNXR111477

25. rxn07689, EC 2.3.1.16, 2.3.1.9
   Acetyl-CoA + (+)-7-Isojasmonic acid CoA <=> CoA + 3-Oxo-OPC4-CoA  (cytosol)
   Genes: TRUNC_100__k141_18579_16 or TRUNC_100__k141_56029_11
   KEGG R07899; MetaNetX MNXR111482

26. rxn07688, EC 1.1.1.35
   NAD + 3-Hydroxy-OPC4-CoA <=> H+ + NADH + 3-Oxo-OPC4-CoA  (cytosol)
   Genes: TRUNC_100__k141_18579_15
   KEGG R07898; MetaNetX MNXR111481

27. rxn07727, EC 2.3.1.16, 2.3.1.9
   Acetyl-CoA + (4Z,7Z,10Z,13Z,16Z,19Z)-Docosahexaenoyl-CoA <=> CoA + (6Z,9Z,12Z,15Z,18Z,21Z)-3-Oxotetracosahexa-6,9,12,15,18,21-enoyl-CoA  (cytosol)
   Genes: TRUNC_100__k141_18579_16 or TRUNC_100__k141_56029_11
   KEGG R07937; MetaNetX MNXR111520

28. rxn07743, EC 2.3.1.16, 2.3.1.9
   Acetyl-CoA + (4Z,7Z,10Z,13Z,16Z)-Docosapentaenoyl-CoA <=> CoA + (6Z,9Z,12Z,15Z,18Z)-3-Oxotetracosapenta-6,9,12,15,18-enoyl-CoA  (cytosol)
   Genes: TRUNC_100__k141_18579_16 or TRUNC_100__k141_56029_11
   KEGG R07953; MetaNetX MNXR111536

29. 7-methyl-3-oxo-6-octenoyl-CoA:acetyl-CoA C-acyltransferase, EC 2.3.1.16, 2.3.1.9
   CoA + 7-Methyl-3-oxo-6-octenoyl-CoA <=> Acetyl-CoA + 5-Methylhex-4-enoyl-CoA  (cytosol)
   Genes: TRUNC_100__k141_18579_16 or TRUNC_100__k141_56029_11
   KEGG R08091; MetaNetX MNXR111670

30. 3-methylcrotonyl-CoA:acetyl-CoA C-acyltransferase, EC 2.3.1.16, 2.3.1.9
   CoA + 5-Methyl-3-oxo-4-hexenoyl-CoA <=> H+ + Acetyl-CoA + Dimethylacryloyl-CoA  (cytosol)
   Genes: TRUNC_100__k141_18579_16 or TRUNC_100__k141_56029_11
   KEGG R08095; MetaNetX MNXR111674

31. 3-Hydroxyisopentyl-CoA hydro-lyase, EC 4.2.1.17
   3-Hydroxyisovaleryl-CoA <=> H+ + H2O + Dimethylacryloyl-CoA  (cytosol)
   Genes: TRUNC_100__k141_18579_15
   KEGG R04137; MetaNetX MNXR97882

32. (S)-3-Hydroxybutanoyl-CoA:NAD+ oxidoreductase, EC 1.1.1.35
   NAD + (S)-3-Hydroxybutyryl-CoA <=> H+ + NADH + Acetoacetyl-CoA  (cytosol)
   Genes: TRUNC_100__k141_18579_15
   KEGG R01975; MetaNetX MNXR100541

33. 3-Hydroxypropionyl-CoA hydro-lyase, EC 4.2.1.17
   3-Hydroxypropanoyl-CoA <=> H2O + Acrylyl-CoA  (cytosol)
   Genes: TRUNC_100__k141_18579_15
   KEGG R03045; MetaNetX MNXR100691

34. (S)-3-Hydroxydodecanoyl-CoA hydro-lyase, EC 4.2.1.17
   (S)-3-Hydroxydodecanoyl-CoA <=> H2O + (2E)-Dodecenoyl-CoA  (cytosol)
   Genes: TRUNC_100__k141_18579_15
   KEGG R04170; MetaNetX MNXR97890

35. (2S,3S)-3-Hydroxy-2-methylbutanoyl-CoA hydro-liase, EC 4.2.1.17
   2-methyl-3-hydroxy-butyryl-CoA <=> H2O + Tiglyl-CoA  (cytosol)
   Genes: TRUNC_100__k141_18579_15
   KEGG R04204; MetaNetX MNXR97894

36. Enoyl-CoA-hydratase-1, EC 4.2.1.17
   H+ + H2O + Tiglyl-CoA <=> 3-Hydroxy-2-methyl-butyryl-CoA  (cytosol)
   Genes: TRUNC_100__k141_18579_15

37. (S)-3-Hydroxyisobutyryl-CoA hydro-lyase, EC 4.2.1.17
   H2O + Methacrylyl-CoA <=> (S)-3-Hydroxyisobutyryl-CoA  (cytosol)
   Genes: TRUNC_100__k141_18579_15
   MetaNetX MNXR97885

38. (S)-3-Hydroxyhexadecanoyl-CoA hydro-lyase, EC 4.2.1.17
   (S)-3-Hydroxyhexadecanoyl-CoA <=> H2O + (2E)-Hexadecenoyl-CoA  (cytosol)
   Genes: TRUNC_100__k141_18579_15
   KEGG R04738; MetaNetX MNXR97892

39. (S)-Hydroxydecanoyl-CoA hydro-lyase, EC 4.2.1.17
   (S)-Hydroxydecanoyl-CoA <=> H2O + (2E)-Decenoyl-CoA  (cytosol)
   Genes: TRUNC_100__k141_18579_15
   KEGG R04744; MetaNetX MNXR97889

40. (S)-Hydroxyoctanoyl-CoA hydro-lyase, EC 4.2.1.17
   (S)-Hydroxyoctanoyl-CoA <=> H2O + (2E)-Octenoyl-CoA  (cytosol)
   Genes: TRUNC_100__k141_18579_15
   KEGG R04746; MetaNetX MNXR97888

41. (S)-Hydroxyhexanoyl-CoA hydro-lyase, EC 4.2.1.17
   (S)-Hydroxyhexanoyl-CoA <=> H2O + (2E)-Hexenoyl-CoA  (cytosol)
   Genes: TRUNC_100__k141_18579_15
   KEGG R04749; MetaNetX MNXR97886

42. 3alpha,7alpha,24-trihydroxy-5beta-cholestanoyl-CoA:NAD+ oxidoreductase, EC 1.1.1.35
   NAD + 3alpha,7alpha,24-Trihydroxy-5beta-cholestanoyl-CoA <=> H+ + NADH + 3alpha,7alpha-Dihydroxy-5beta-24-oxocholestanoyl-CoA  (cytosol)
   Genes: TRUNC_100__k141_18579_15
   KEGG R04810; MetaNetX MNXR109134

43. acetyl-CoA C-acyltransferase, putative / 3-ketoacyl-CoA thiolase, putative, EC 2.3.1.16, 2.3.1.9
   CoA + 3alpha,7alpha-Dihydroxy-5beta-24-oxocholestanoyl-CoA => Propionyl-CoA + Chenodeoxyglycocholoyl-CoA  (cytosol)
   Genes: TRUNC_100__k141_18579_16 or TRUNC_100__k141_56029_11

44. 3alpha,7alpha,12alpha,24-tetrahydroxy-5beta-cholestanoyl-CoA:NAD+ oxidoreductase, EC 1.1.1.35
   NAD + 3alpha,7alpha,12alpha,24-Tetrahydroxy-5beta-cholestanoyl-CoA <=> H+ + NADH + 3alpha,7alpha,12alpha-Trihydroxy-5beta-24-oxocholestanoyl-CoA  (cytosol)
   Genes: TRUNC_100__k141_18579_15
   KEGG R04812; MetaNetX MNXR109136

45. 3alpha,7alpha,12alpha,24-tetrahydroxy-5beta-cholestanoyl-CoA:NAD+ oxidoreductase, EC 1.1.1.35
   NAD + (24R,25R)-3alpha,7alpha,12alpha,24-Tetrahydroxy-5beta-cholestan-26- oyl-CoA <=> H+ + NADH + 3alpha,7alpha,12alpha-Trihydroxy-5beta-24-oxocholestanoyl-CoA  (cytosol)
   Genes: TRUNC_100__k141_18579_15

46. (3S)-3-Hydroxyacyl-CoA:NAD+ oxidoreductase, EC 1.1.1.35
   NAD + (Hydroxymethylphenyl)succinyl-CoA <=> H+ + NADH + Benzoylsuccinyl-CoA  (cytosol)
   Genes: TRUNC_100__k141_18579_15
   KEGG R05575; MetaNetX MNXR109693

47. cis-2-Methyl-5-isopropylhexa-2,5-dienoyl-CoA hydro-lyase, EC 4.2.1.17
   H2O + cis-2-Methyl-5-isopropylhexa-2,5-dienoyl-CoA <=> 3-Hydroxy-2,6-dimethyl-5-methylene-heptanoyl-CoA  (cytosol)
   Genes: TRUNC_100__k141_18579_15
   KEGG R06411; MetaNetX MNXR110228

48. trans-2-Methyl-5-isopropylhexa-2,5-dienoyl-CoA hydro-lyase, EC 4.2.1.17
   H2O + trans-2-Methyl-5-isopropylhexa-2,5-dienoyl-CoA <=> 3-Hydroxy-2,6-dimethyl-5-methylene-heptanoyl-CoA  (cytosol)
   Genes: TRUNC_100__k141_18579_15
   KEGG R06412; MetaNetX MNXR110229

49. (S)-3-hydroxyacyl-CoA:NAD+ oxidoreductase, EC 1.1.1.35
   H+ + NADH + 3-Oxoadipyl-CoA => NAD + (3S)-3-Hydroxyadipyl-CoA  (cytosol)
   Genes: TRUNC_100__k141_18579_15
   KEGG R06941; MetaNetX MNXR100555

50. (3S)-3-hydroxyacyl-CoA hydro-lyase, EC 4.2.1.17
   H2O + 5-Carboxy-2-pentenoyl-CoA <=> H+ + (3S)-3-Hydroxyadipyl-CoA  (cytosol)
   Genes: TRUNC_100__k141_18579_15
   MetaNetX MNXR110666

51. (3S)-3-Hydroxyacyl-CoA hydro-lyase, EC 4.2.1.17
   (S)-3-Hydroxyacyl-CoA <=> H2O + trans-2-Enoyl-CoA  (cytosol)
   Genes: TRUNC_100__k141_18579_15
   KEGG R02685; MetaNetX MNXR107667

52. (3R)-3-Hydroxyacyl-CoA hydro-lyase, EC 4.2.1.17
   (R)-3-Hydroxyacyl-CoA <=> H2O + cis-2,3-Dehydroacyl-CoA  (cytosol)
   Genes: TRUNC_100__k141_18579_15
   KEGG R03224; MetaNetX MNXR108030

53. rxn07679, EC 4.2.1.17
   3-Hydroxy-OPC8-CoA <=> H2O + trans-2-Enoyl-OPC8-CoA  (cytosol)
   Genes: TRUNC_100__k141_18579_15
   KEGG R07889; MetaNetX MNXR111472

54. rxn07683, EC 4.2.1.17
   3-Hydroxy-OPC6-CoA <=> H2O + trans-2-Enoyl-OPC6-CoA  (cytosol)
   Genes: TRUNC_100__k141_18579_15
   KEGG R07893; MetaNetX MNXR111476

55. rxn07687, EC 4.2.1.17
   3-Hydroxy-OPC4-CoA <=> H2O + trans-2-Enoyl-OPC4-CoA  (cytosol)
   Genes: TRUNC_100__k141_18579_15
   KEGG R07897; MetaNetX MNXR111480

56. 3-hydroxy-5-methylhex-4-enoyl-CoA hydro-lyase, EC 4.2.1.17
   H2O + (2E)-5-Methylhexa-2,4-dienoyl-CoA <=> 3-Hydroxy-5-methylhex-4-enoyl-CoA  (cytosol)
   Genes: TRUNC_100__k141_18579_15
   KEGG R08093; MetaNetX MNXR111672

57. 3-hydroxy-5-methylhex-4-enoyl-CoA:NAD+ oxidoreductase, EC 1.1.1.35
   NAD + 3-Hydroxy-5-methylhex-4-enoyl-CoA <=> H+ + NADH + 5-Methyl-3-oxo-4-hexenoyl-CoA  (cytosol)
   Genes: TRUNC_100__k141_18579_15
   KEGG R08094; MetaNetX MNXR111673

58. 3-hydroxyacyl-CoA dehydratase (3-hydroxyoctadecanoyl-CoA), EC 4.2.1.17
   (S)-3-Hydroxyoctadecanoyl-CoA <=> H2O + (2E)-Octadecenoyl-CoA  (cytosol)
   Genes: TRUNC_100__k141_18579_15

59. 3-hydroxyacyl-CoA dehydrogenase (3-oxooctadecanoyl-CoA), EC 1.1.1.35
   NAD + (S)-3-Hydroxyoctadecanoyl-CoA => H+ + NADH + 3-Oxostearoyl-CoA  (cytosol)
   Genes: TRUNC_100__k141_18579_15

60. 3-ketoacyl-CoA thiolase, EC 2.3.1.16, 2.3.1.9
   CoA + 3-Oxostearoyl-CoA => H+ + Acetyl-CoA + Palmitoyl-CoA  (cytosol)
   Genes: TRUNC_100__k141_18579_16 or TRUNC_100__k141_56029_11

61. Enoyl-CoA hydratase, EC 4.2.1.17
   H+ + H2O + Methacrylyl-CoA <=> 3-Hydroxyisobutyryl-CoA  (cytosol)
   Genes: TRUNC_100__k141_18579_15

62. 3-Hydroxy-2-methylpropanoate:NAD+ oxidoreductase, EC 1.1.1.35
   NAD + (2R)-3-hydroxy-2-methylpropanoate <=> H+ + NADH + (2S)-2-methyl-3-oxopropanoate  (cytosol)
   Genes: TRUNC_100__k141_18579_15

Genes: TRUNC_100__k141_13204_24, TRUNC_100__k141_18579_16, TRUNC_100__k141_56029_11, TRUNC_100__k141_18579_15, TRUNC_100__k141_21507_21